One subsystem of AGORA2 Escherichia coli DEC7E, a genome-scale metabolic model of Escherichia coli DEC7E, version 2.01: 3 reactions and 1 gene.

1. 3-fluorocyclohexadiene-cis,cis-1,2-diol-1-carboxylate:NAD+oxidoreductase (decarboxylating)
   3-Fluorocyclohexadiene-cis,cis-1,2-diol-1-carboxylate + NAD+ => 3-Fluorocatechol + CO2 + NADH  (cytosol)
   Genes: WP_000347664.1

2. 4-fluorocyclohexadiene-cis,cis-1,2-diol-1-carboxylate:NAD+oxidoreductase (decarboxylating)
   4-Fluorocyclohexadiene-cis,cis-1,2-diol-1-carboxylate + NAD+ <=> 4-Fluorocatechol + CO2 + NADH  (cytosol)
   Genes: WP_000347664.1

3. 5-Fluorocyclohexadiene-cis,cis-1,2-diol-1-carboxylate:NAD+oxidoreductase (decarboxylating)
   5-Fluorocyclohexadiene-cis,cis-1,2-diol-1-carboxylate + NAD+ <=> 4-Fluorocatechol + CO2 + NADH  (cytosol)
   Genes: WP_000347664.1

Subsystem: Fluorobenzoate degradation